Pathway: Peptidoglycan biosynthesis - Pseudomonas putida H8234
KEGG pathway pput00550
Organism: Pseudomonas putida H8234 (Prokaryotes > Bacteria > other Gammaproteobacteria > Pseudomonas)
Derived from the reference map by orthology, which does not show that the pathway is active here.
Class: Metabolism > Glycan biosynthesis and metabolism

[Reactions]
  UDP-N-acetyl-alpha-D-glucosamine => UDP-N-acetyl-3-(1-carboxyvinyl)-D-glucosamine. Phosphoenolpyruvate + UDP-N-acetyl-alpha-D-glucosamine <=> UDP-N-acetyl-3-(1-carboxyvinyl)-D-glucosamine + Orthophosphate (R00660, EC 2.5.1.7). Catalysed by UDP-N-acetylglucosamine 1-carboxyvinyltransferase: L483_04695.
  UDP-N-acetyl-3-(1-carboxyvinyl)-D-glucosamine => UDP-N-acetylmuramate. UDP-N-acetylmuramate + NAD+ <=> UDP-N-acetyl-3-(1-carboxyvinyl)-D-glucosamine + NADH + H+ (R03191, EC 1.3.1.98). Catalysed by UDP-N-acetylmuramate dehydrogenase: L483_07040.
  UDP-N-acetylmuramate => UDP-N-acetylmuramoyl-L-alanine. ATP + UDP-N-acetylmuramate + L-Alanine <=> ADP + Orthophosphate + UDP-N-acetylmuramoyl-L-alanine (R03193, EC 6.3.2.8). Catalysed by UDP-N-acetylmuramate--alanine ligase: murC (L483_26975).
  UDP-N-acetylmuramoyl-L-alanine => UDP-N-acetylmuramoyl-L-alanyl-D-glutamate. ATP + UDP-N-acetylmuramoyl-L-alanine + D-Glutamate <=> ADP + Orthophosphate + UDP-N-acetylmuramoyl-L-alanyl-D-glutamate (R02783, EC 6.3.2.9). Catalysed by UDP-N-acetylmuramoylalanine--D-glutamate ligase: murD (L483_26990).
  UDP-N-acetylmuramoyl-L-alanyl-gamma-D-glutamyl-L-lysine + D-Alanyl-D-alanine => UDPMurNAc(oyl-L-Ala-D-gamma-Glu-L-Lys-D-Ala-D-Ala). ATP + UDP-N-acetylmuramoyl-L-alanyl-gamma-D-glutamyl-L-lysine + D-Alanyl-D-alanine <=> ADP + Orthophosphate + UDPMurNAc(oyl-L-Ala-D-gamma-Glu-L-Lys-D-Ala-D-Ala) (R04573, EC 6.3.2.10). Catalysed by UDP-N-acetylmuramoyl-tripeptide--D-alanyl-D-alanine ligase: L483_27000.
  UDPMurNAc(oyl-L-Ala-D-gamma-Glu-L-Lys-D-Ala-D-Ala) + di-trans,poly-cis-Undecaprenyl phosphate => MurAc(oyl-L-Ala-D-gamma-Glu-L-Lys-D-Ala-D-Ala)-diphospho-undecaprenol. UDPMurNAc(oyl-L-Ala-D-gamma-Glu-L-Lys-D-Ala-D-Ala) + di-trans,poly-cis-Undecaprenyl phosphate <=> UMP + MurAc(oyl-L-Ala-D-gamma-Glu-L-Lys-D-Ala-D-Ala)-diphospho-undecaprenol (R05629, EC 2.7.8.13). Catalysed by phospho-N-acetylmuramoyl-pentapeptide-transferase: mraY (L483_26995).
  MurAc(oyl-L-Ala-D-gamma-Glu-L-Lys-D-Ala-D-Ala)-diphospho-undecaprenol => Undecaprenyl-diphospho-N-acetylmuramoyl-(N-acetylglucosamine)-L-alanyl-gamma-D-glutamyl-L-lysyl-D-alanyl-D-alanine. MurAc(oyl-L-Ala-D-gamma-Glu-L-Lys-D-Ala-D-Ala)-diphospho-undecaprenol + UDP-N-acetyl-alpha-D-glucosamine <=> Undecaprenyl-diphospho-N-acetylmuramoyl-(N-acetylglucosamine)-L-alanyl-gamma-D-glutamyl-L-lysyl-D-alanyl-D-alanine + UDP (R05662, EC 2.4.1.227). Catalysed by UDP-N-acetylglucosamine--N-acetylmuramyl-(pentapeptide) pyrophosphoryl-undecaprenol N-acetylglucosamine transferase: L483_26980.
  UDP-N-acetylmuramoyl-L-alanyl-D-glutamate => UDP-N-acetylmuramoyl-L-alanyl-gamma-D-glutamyl-meso-2,6-diaminopimelate. ATP + UDP-N-acetylmuramoyl-L-alanyl-D-glutamate + meso-2,6-Diaminoheptanedioate <=> ADP + Orthophosphate + UDP-N-acetylmuramoyl-L-alanyl-gamma-D-glutamyl-meso-2,6-diaminopimelate (R02788, EC 6.3.2.13). Catalysed by UDP-N-acetylmuramoyl-L-alanyl-D-glutamate--2,6-diaminopimelate ligase: L483_27005.
  UDP-N-acetylmuramoyl-L-alanyl-gamma-D-glutamyl-meso-2,6-diaminopimelate + D-Alanyl-D-alanine => UDP-N-acetylmuramoyl-L-alanyl-D-glutamyl-6-carboxy-L-lysyl-D-alanyl-D-alanine. ATP + UDP-N-acetylmuramoyl-L-alanyl-gamma-D-glutamyl-meso-2,6-diaminopimelate + D-Alanyl-D-alanine <=> ADP + Orthophosphate + UDP-N-acetylmuramoyl-L-alanyl-D-glutamyl-6-carboxy-L-lysyl-D-alanyl-D-alanine (R04617, EC 6.3.2.10). Catalysed by UDP-N-acetylmuramoyl-tripeptide--D-alanyl-D-alanine ligase: L483_27000.
  UDP-N-acetylmuramoyl-L-alanyl-D-glutamyl-6-carboxy-L-lysyl-D-alanyl-D-alanine + di-trans,poly-cis-Undecaprenyl phosphate => Undecaprenyl-diphospho-N-acetylmuramoyl-L-alanyl-D-glutamyl-meso-2,6-diaminopimeloyl-D-alanyl-D-alanine. UDP-N-acetylmuramoyl-L-alanyl-D-glutamyl-6-carboxy-L-lysyl-D-alanyl-D-alanine + di-trans,poly-cis-Undecaprenyl phosphate <=> UMP + Undecaprenyl-diphospho-N-acetylmuramoyl-L-alanyl-D-glutamyl-meso-2,6-diaminopimeloyl-D-alanyl-D-alanine (R05630, EC 2.7.8.13). Catalysed by phospho-N-acetylmuramoyl-pentapeptide-transferase: mraY.
  Undecaprenyl-diphospho-N-acetylmuramoyl-L-alanyl-D-glutamyl-meso-2,6-diaminopimeloyl-D-alanyl-D-alanine => Undecaprenyl-diphospho-N-acetylmuramoyl-(N-acetylglucosamine)-L-alanyl-D-glutamyl-meso-2,6-diaminopimeloyl-D-alanyl-D-alanine. Undecaprenyl-diphospho-N-acetylmuramoyl-L-alanyl-D-glutamyl-meso-2,6-diaminopimeloyl-D-alanyl-D-alanine + UDP-N-acetyl-alpha-D-glucosamine <=> Undecaprenyl-diphospho-N-acetylmuramoyl-(N-acetylglucosamine)-L-alanyl-D-glutamyl-meso-2,6-diaminopimeloyl-D-alanyl-D-alanine + UDP (R05032, EC 2.4.1.227). Catalysed by UDP-N-acetylglucosamine--N-acetylmuramyl-(pentapeptide) pyrophosphoryl-undecaprenol N-acetylglucosamine transferase: L483_26980.
  UDP-N-acetyl-3-(1-carboxyvinyl)-D-glucosamine => UDP-N-acetylmuramate. UDP-N-acetylmuramate + NADP+ <=> UDP-N-acetyl-3-(1-carboxyvinyl)-D-glucosamine + NADPH + H+ (R03192, EC 1.3.1.98). Catalysed by UDP-N-acetylmuramate dehydrogenase: L483_07040.
  D-Alanine <=> D-Alanyl-D-alanine. ATP + 2 D-Alanine <=> ADP + Orthophosphate + D-Alanyl-D-alanine (R01150, EC 6.3.2.4). Catalysed by D-alanine-D-alanine ligase: L483_26970.
  trans,trans-Farnesyl diphosphate => di-trans,poly-cis-Undecaprenyl diphosphate. trans,trans-Farnesyl diphosphate + 8 Isopentenyl diphosphate <=> di-trans,poly-cis-Undecaprenyl diphosphate + 8 Diphosphate (R06447, EC 2.5.1.31). Catalysed by undecaprenyl diphosphate synthase: L483_05560.
  di-trans,poly-cis-Undecaprenyl diphosphate => di-trans,poly-cis-Undecaprenyl phosphate. di-trans,poly-cis-Undecaprenyl diphosphate + H2O <=> di-trans,poly-cis-Undecaprenyl phosphate + Orthophosphate (R05627, EC 3.6.1.27). Catalysed by undecaprenyl-diphosphatase: L483_12220.

[Other genes on the map]
  L483_30680: peptidoglycan transglycosylase [K03814; EC 2.4.99.28]
  L483_30565: peptidase [K05366; EC 2.4.99.28, 3.4.16.4]
  L483_27965: penicillin-binding protein 1B [K05365; EC 2.4.99.28, 3.4.16.4]
  L483_02995: penicillin-binding protein 1C [K05367; EC 2.4.99.28]
  L483_26985: cell division protein FtsW [K03588; EC 2.4.99.28]
  L483_29170: rod shape-determining protein RodA [K05837; EC 2.4.99.28]
  L483_19470: penicillin-binding protein 2 [K05515; EC 3.4.16.4]
  L483_29175: penicillin-binding protein 2 [K05515; EC 3.4.16.4]
  L483_27010: cell division protein [K03587; EC 3.4.16.4]
  L483_29155: D-alanyl-D-alanine carboxypeptidase [K07258; EC 3.4.16.4]
  L483_07735: D-alanyl-D-alanine carboxypeptidase [K07259; EC 3.4.16.4, 3.4.21.-]
